One subsystem of Model Exported from COBRA Toolbox (turnbaughlab/2022_Elenta_metabolicReconstructions), a genome-scale metabolic model of an organism or community that the file does not name: 11 reactions and 22 genes.

- Sedoheptulose 1,7-bisphosphate <=> Dihydroxyacetone phosphate + D-Erythrose 4-phosphate in the cytoplasm. Sedoheptulose 1,7-bisphosphate D-glyceraldehyde-3-phosphate-lyase (EC 4.1.2, 4.1.2.13), encoded by Eggerthella_lenta_ATCC25559.CDS.1543_CDS or Eggerthella_lenta_ATCC25559.CDS.1543.
- Glyceraldehyde 3-phosphate + Sedoheptulose 7-phosphate <=> D-Erythrose 4-phosphate + D-Fructose 6-phosphate in the cytoplasm. Transaldolase (EC 2.2.1.2), encoded by Eggerthella_lenta_ATCC25559.CDS.2660_CDS or Eggerthella_lenta_ATCC25559.CDS.2660.
- D-Erythrose 4-phosphate + D-xylulose 5-phosphate(2-) <=> D-Fructose 6-phosphate + Glyceraldehyde 3-phosphate in the cytoplasm. Transketolase (EC 2.2.1.1), encoded by Eggerthella_lenta_ATCC25559.CDS.1672 or Eggerthella_lenta_ATCC25559.CDS.1672_CDS or Eggerthella_lenta_ATCC25559.CDS.1673_CDS or Eggerthella_lenta_ATCC25559.CDS.1673.
- alpha-D-Ribose 5-phosphate + D-xylulose 5-phosphate(2-) <=> Glyceraldehyde 3-phosphate + Sedoheptulose 7-phosphate in the cytoplasm. Transketolase (EC 2.2.1.1), encoded by Eggerthella_lenta_ATCC25559.CDS.1672_CDS or Eggerthella_lenta_ATCC25559.CDS.1672 or Eggerthella_lenta_ATCC25559.CDS.1673 or Eggerthella_lenta_ATCC25559.CDS.1673_CDS.
- beta D-glucose + NAD+ <=> Gluconolactone + H+ + NADH in the cytoplasm. beta-D-Glucose:NAD+ 1-oxoreductase, encoded by Eggerthella_lenta_ATCC25559.CDS.1852_CDS or Eggerthella_lenta_ATCC25559.CDS.1852 or Eggerthella_lenta_ATCC25559.CDS.1852 or Eggerthella_lenta_ATCC25559.CDS.1852_CDS.
- beta D-glucose + NADP+ <=> Gluconolactone + H+ + NADPH in the cytoplasm. beta-D-Glucose:NADP+ 1-oxoreductase, encoded by Eggerthella_lenta_ATCC25559.CDS.1852_CDS or Eggerthella_lenta_ATCC25559.CDS.1852 or Eggerthella_lenta_ATCC25559.CDS.1852 or Eggerthella_lenta_ATCC25559.CDS.1852_CDS.
- 6-phospho-D-glucono-1,5-lactone + H2O => 6-Phospho-D-gluconate + H+ in the cytoplasm. 6-Phosphogluconolactonase (EC 3.1.1.31), encoded by Eggerthella_lenta_ATCC25559.CDS.3338_CDS or Eggerthella_lenta_ATCC25559.CDS.3338.
- ATP + alpha-D-Ribose 5-phosphate <=> AMP + H+ + 5-Phospho-alpha-D-ribose 1-diphosphate in the cytoplasm. Phosphoribosylpyrophosphate Synthetase (EC 2.7.6.1), encoded by Eggerthella_lenta_ATCC25559.CDS.2154_CDS or Eggerthella_lenta_ATCC25559.CDS.2154.
- ATP + D-ribulose => ADP + H+ + D-ribulose 5-phosphate(2-) in the cytoplasm. D-Ribulokinase, encoded by Eggerthella_lenta_ATCC25559.CDS.1494 or Eggerthella_lenta_ATCC25559.CDS.1494_CDS.
- D-ribulose 5-phosphate(2-) <=> D-xylulose 5-phosphate(2-) in the cytoplasm. Ribulose 5-Phosphate 3-Epimerase (EC 5.1.3.1), encoded by Eggerthella_lenta_ATCC25559.CDS.387_CDS or Eggerthella_lenta_ATCC25559.CDS.387 or Eggerthella_lenta_ATCC25559.CDS.1720 or Eggerthella_lenta_ATCC25559.CDS.1720_CDS.
- alpha-D-Ribose 5-phosphate <=> D-ribulose 5-phosphate(2-) in the cytoplasm. Ribose-5-Phosphate Isomerase (EC 5.3.1.6), encoded by Eggerthella_lenta_ATCC25559.CDS.2111 or Eggerthella_lenta_ATCC25559.CDS.2111_CDS.

Subsystem: Pentose phosphate pathway